892_or_mb1_mdr_rdr_dp_mb2_lib_bz_fix (JorgeAEP/JorgeEspejel_MasterThesis): Cofactor and Prosthetic Group Biosynthesis
Organism: an organism or community that the file does not name
125 reactions and 119 genes.
The model file names no subsystems; reactions are grouped by the subsystem or pathway that their identifiers have in BiGG, VMH, KEGG or MetaCyc, so a group may be only a fragment of its pathway.

1. Acyl-carrier protein synthase (ACPS1), EC 2.7.8.7
   Apoprotein + CoA -> Acyl carrier protein + Adenosine 3',5'-bisphosphate  (cytosol)
   Genes: OIDAAP_01814 or OIDAAP_06387

2. 4-amino-4-deoxychorismate synthase (ADCS), EC 2.6.1.85
   Chorismate + L-Glutamine -> 4-amino-4-deoxychorismate + L-Glutamate  (cytosol)
   Genes: OIDAAP_00031 or OIDAAP_06436

3. 4-aminobenzoate synthase (ADCL), EC 4.1.3.38
   4-amino-4-deoxychorismate -> 4-Aminobenzoate + H+ + Pyruvate  (cytosol)
   Genes: OIDAAP_00031

4. Dihydropteroate synthase (DHPS2), EC 2.5.1.15
   4-Aminobenzoate + 6-hydroxymethyl-dihydropterin pyrophosphate -> Dihydropteroate + Diphosphate  (cytosol)
   Genes: OIDAAP_04816

5. Dihydrofolate synthase (DHFS), EC 6.3.2.12, 6.3.2.17
   ATP + Dihydropteroate + L-Glutamate -> ADP + 7,8-Dihydrofolate + H+ + Phosphate  (cytosol)
   Genes: OIDAAP_03384

6. Dihydrofolate reductase (DHFR), EC 1.5.1.3
   7,8-Dihydrofolate + H+ + NADPH <-> NADP+ + 5,6,7,8-Tetrahydrofolate  (cytosol)
   Genes: OIDAAP_00862 or OIDAAP_03269 or OIDAAP_05324

7. 1-deoxy-D-xylulose 5-phosphate synthase (DXPS), EC 2.2.1.7
   Glyceraldehyde 3-phosphate + H+ + Pyruvate -> CO2 + 1-deoxy-D-xylulose 5-phosphate  (cytosol)
   Genes: OIDAAP_02275

8. 1-deoxy-D-xylulose reductoisomerase (DXPRIi), EC 1.1.1.267
   1-deoxy-D-xylulose 5-phosphate + H+ + NADPH -> 2-C-methyl-D-erythritol 4-phosphate + NADP+  (cytosol)
   Genes: OIDAAP_06419

9. 2-C-methyl-D-erythritol 4-phosphate cytidylyltransferase (MEPCT), EC 2.7.7.60
   2-C-methyl-D-erythritol 4-phosphate + CTP + H+ -> 4-(cytidine 5'-diphospho)-2-C-methyl-D-erythritol + Diphosphate  (cytosol)

10. 4-(cytidine 5'-diphospho)-2-C-methyl-D-erythritol kinase (CDPMEK), EC 2.7.1.148
   4-(cytidine 5'-diphospho)-2-C-methyl-D-erythritol + ATP -> 2-phospho-4-(cytidine 5'-diphospho)-2-C-methyl-D-erythritol + ADP + H+  (cytosol)
   Genes: OIDAAP_02391

11. 2-C-methyl-D-erythritol 2,4-cyclodiphosphate synthase (MECDPS), EC 4.6.1.12
   2-phospho-4-(cytidine 5'-diphospho)-2-C-methyl-D-erythritol -> 2-C-methyl-D-erythritol 2,4-cyclodiphosphate + CMP  (cytosol)
   Genes: OIDAAP_06245

12. 2C-methyl-D-erythritol 2,4 cyclodiphosphate dehydratase (MECDPDH2)
   2-C-methyl-D-erythritol 2,4-cyclodiphosphate + NADH -> 1-hydroxy-2-methyl-2-(E)-butenyl 4-diphosphate + H2O + NAD+  (cytosol)
   Genes: OIDAAP_04347

13. 1-hydroxy-2-methyl-2-(E)-butenyl 4-diphosphate reductase (dmpp) (DMPPS), EC 1.17.1.2
   1-hydroxy-2-methyl-2-(E)-butenyl 4-diphosphate + H+ + NADH -> Dimethylallyl diphosphate + H2O + NAD+  (cytosol)
   Genes: OIDAAP_02439 or OIDAAP_02753

14. Dimethylallyltranstransferase (DMATT), EC 2.5.1.1
   Dimethylallyl diphosphate + Isopentenyl diphosphate -> Geranyl diphosphate + Diphosphate  (cytosol)
   Genes: OIDAAP_02390 or OIDAAP_04478

15. Geranyltranstransferase (GRTT), EC 2.5.1.10
   Geranyl diphosphate + Isopentenyl diphosphate -> Farnesyl diphosphate + Diphosphate  (cytosol)
   Genes: OIDAAP_02390 or OIDAAP_04478

16. Heme O synthase (HEMEOS), EC 2.5.1.-
   Farnesyl diphosphate + H2O + Protoheme -> Heme O C49H56FeN4O5 + Diphosphate  (cytosol)
   Genes: OIDAAP_02423

17. Octaprenyl pyrophosphate synthase (OCTDPS), EC 2.5.1.90
   Farnesyl diphosphate + 5 Isopentenyl diphosphate -> All-trans-Octaprenyl diphosphate + 5 Diphosphate  (cytosol)
   Genes: OIDAAP_02390

18. 1,4-dihydroxy-2-naphthoate octaprenyltransferase (DHNAOT)
   1,4-Dihydroxy-2-naphthoate + All-trans-Octaprenyl diphosphate -> 2-Demethylmenaquinone 8 + CO2 + H+ + Diphosphate  (cytosol)

19. S-adenosylmethione:2-demethylmenaquinone methyltransferase (AMMQT8_2)
   2-Demethylmenaquinone 8 + S-Adenosyl-L-methionine -> S-Adenosyl-L-homocysteine + H+ + Menaquinone 8  (cytosol)
   Genes: OIDAAP_00182 or OIDAAP_05253

20. L-aspartate oxidase (ASPO4)
   L-Aspartate + Menaquinone 8 -> H+ + Iminoaspartate + Menaquinol 8  (cytosol)
   Genes: OIDAAP_02298

21. Quinolinate synthase (QULNS), EC 2.5.1.72
   Dihydroxyacetone phosphate + Iminoaspartate -> 2 H2O + Phosphate + Quinolinate  (cytosol)
   Genes: OIDAAP_02299

22. Nicotinate-nucleotide diphosphorylase (carboxylating) (NNDPR), EC 2.4.2.19
   2 H+ + 5-Phospho-alpha-D-ribose 1-diphosphate + Quinolinate -> CO2 + Nicotinate D-ribonucleotide + Diphosphate  (cytosol)
   Genes: OIDAAP_02297

23. Hydroxybenzoate octaprenyltransferase (HBZOPT), EC 2.5.1.39
   4-Hydroxybenzoate + All-trans-Octaprenyl diphosphate -> 3-Octaprenyl-4-hydroxybenzoate + Diphosphate  (cytosol)
   Genes: OIDAAP_00624

24. Octaprenyl-hydroxybenzoate decarboxylase (OPHBDC), EC 4.1.1.98
   3-Octaprenyl-4-hydroxybenzoate + H+ -> 2-Octaprenylphenol + CO2  (cytosol)

25. 2-Octaprenylphenol hydroxylase (OPHHX)
   2-Octaprenylphenol + 0.5 O2 -> 2-Octaprenyl-6-hydroxyphenol  (cytosol)
   Genes: OIDAAP_03444

26. 1-hydroxy-2-methyl-2-(E)-butenyl 4-diphosphate reductase (ipdp) (IPDPS), EC 1.17.1.2
   1-hydroxy-2-methyl-2-(E)-butenyl 4-diphosphate + H+ + NADH -> H2O + Isopentenyl diphosphate + NAD+  (cytosol)
   Genes: OIDAAP_02439 or OIDAAP_02753

27. Pyridoxine 5'-phosphate synthase (PDX5PS)
   1-deoxy-D-xylulose 5-phosphate + NAD+ + O-Phospho-4-hydroxy-L-threonine -> CO2 + 2 H2O + H+ + NADH + Pyridoxine 5'-phosphate + Phosphate  (cytosol)
   Genes: OIDAAP_01815 or OIDAAP_06393 or (OIDAAP_01815 and OIDAAP_04187) or (OIDAAP_01815 and OIDAAP_06393)

28. Pyridoxine 5'-phosphate oxidase (PDX5POi), EC 1.4.3.5
   O2 + Pyridoxine 5'-phosphate -> Hydrogen peroxide + Pyridoxal 5'-phosphate  (cytosol)
   Genes: OIDAAP_04810

29. D-alanine transaminase (ALATA_D2)
   D-Alanine + Pyridoxal 5'-phosphate -> Pyridoxamine 5'-phosphate + Pyruvate  (cytosol)
   Genes: OIDAAP_00580 or OIDAAP_01782 or (OIDAAP_00580 and OIDAAP_01782)

30. Hypothetical enyme (HYPOE), EC 3.1.3.74
   H2O + Pyridoxamine 5'-phosphate -> Phosphate + Pyridoxamine  (cytosol)
   Genes: OIDAAP_00121

31. Pyridoxamine kinase (PYDAMK), EC 2.7.1.35
   ATP + Pyridoxamine -> ADP + H+ + Pyridoxamine 5'-phosphate  (cytosol)
   Genes: OIDAAP_05351

32. Pyridoxamine 5'-phosphate oxidase (PYAM5PO), EC 1.4.3.5
   H2O + O2 + Pyridoxamine 5'-phosphate -> Hydrogen peroxide + Ammonium + Pyridoxal 5'-phosphate  (cytosol)
   Genes: OIDAAP_04810

33. Alanine transaminase (ALATA_L2)
   L-Alanine + Pyridoxal 5'-phosphate -> Pyridoxamine 5'-phosphate + Pyruvate  (cytosol)
   Genes: OIDAAP_00580 or OIDAAP_01782 or (OIDAAP_00580 and OIDAAP_01782)

34. Pyridoxal 5-phosphate phosphatase (PYDXPP), EC 3.1.3.74
   H2O + Pyridoxal 5'-phosphate -> Phosphate + Pyridoxal  (cytosol)
   Genes: OIDAAP_00121 or OIDAAP_02483

35. Pyridoxal kinase (PYDXK), EC 2.7.1.35
   ATP + Pyridoxal -> ADP + H+ + Pyridoxal 5'-phosphate  (cytosol)
   Genes: OIDAAP_05351

36. Pyridoxal 5-phosphate synthase (PYDXS), EC 4.3.3.6
   Glyceraldehyde 3-phosphate + L-Glutamine + D-Ribulose 5-phosphate <-> L-Glutamate + H+ + 3 H2O + Phosphate + Pyridoxal 5'-phosphate  (cytosol)

37. Gamma-glutamylcysteine synthetase (GLUCYS), EC 6.3.2.2
   ATP + L-Cysteine + L-Glutamate -> ADP + Gamma-L-Glutamyl-L-cysteine + H+ + Phosphate  (cytosol)
   Genes: OIDAAP_02447

38. Glutathione synthetase (GTHS), EC 6.3.2.3
   ATP + Gamma-L-Glutamyl-L-cysteine + Glycine -> ADP + Reduced glutathione + H+ + Phosphate  (cytosol)
   Genes: OIDAAP_03072

39. Formaldehyde glutathione ligase (spontaneous) (FALGTHLs), EC 4.4.1.22
   Formaldehyde + Reduced glutathione <-> Hydroxymethylglutathione  (cytosol)
   Genes: none (spontaneous)

40. Formaldehyde dehydrogenase (FALDH2), EC 1.1.1.284
   Hydroxymethylglutathione + NAD+ <-> S-Formylglutathione + H+ + NADH  (cytosol)
   Genes: OIDAAP_01413 or OIDAAP_04775

41. S-Formylglutathione hydralase (SFGTHi), EC 3.1.2.12
   S-Formylglutathione + H2O -> Formate + Reduced glutathione + H+  (cytosol)
   Genes: OIDAAP_04776

42. Glutathione oxidoreductase (GTHOr), EC 1.8.1.7
   Oxidized glutathione + H+ + NADPH <-> 2 Reduced glutathione + NADP+  (cytosol)
   Genes: OIDAAP_01993

43. Glutamyl-tRNA synthetase (GLUTRS), EC 6.1.1.17, 6.1.1.24
   ATP + L-Glutamate + TRNA (Glu) -> AMP + L-Glutamyl-tRNA(Glu) + Diphosphate  (cytosol)
   Genes: OIDAAP_01988 or OIDAAP_06429

44. Glutamyl-tRNA reductase (GLUTRR), EC 1.2.1.70
   L-Glutamyl-tRNA(Glu) + H+ + NADPH -> L-Glutamate 1-semialdehyde + NADP+ + TRNA (Glu)  (cytosol)

45. Glutamate-1-semialdehyde aminotransferase (G1SAT), EC 5.4.3.8
   L-Glutamate 1-semialdehyde <-> 5-Amino-4-oxopentanoate  (cytosol)
   Genes: OIDAAP_04246

46. Porphobilinogen synthase (PPBNGS), EC 4.2.1.24
   2 5-Amino-4-oxopentanoate -> 2 H2O + H+ + Porphobilinogen  (cytosol)
   Genes: OIDAAP_01792

47. Hydroxymethylbilane synthase (HMBS), EC 2.5.1.61, 4.3.1.8
   H2O + 4 Porphobilinogen -> Hydroxymethylbilane + 4 Ammonium  (cytosol)
   Genes: OIDAAP_04124

48. Uroporphyrinogen-III synthase (UPP3S), EC 4.2.1.75
   Hydroxymethylbilane -> H2O + Uroporphyrinogen III  (cytosol)

49. Uroporphyrinogen methyltransferase (UPP3MT), EC 2.1.1.107
   2 S-Adenosyl-L-methionine + Uroporphyrinogen III -> 2 S-Adenosyl-L-homocysteine + Dihydrosirohydrochlorin + H+  (cytosol)
   Genes: OIDAAP_03070 or OIDAAP_06202

50. Sirohydrochlorin dehydrogenase (NAD) (SHCHD2), EC 1.3.1.76
   Dihydrosirohydrochlorin + NAD+ -> H+ + NADH + Sirohydrochlorin  (cytosol)
   Genes: OIDAAP_03070 or OIDAAP_06202

51. Sirohydrochlorin ferrochelatase (SHCHF), EC 4.99.1.4
   Fe2+ + Sirohydrochlorin -> 3 H+ + Siroheme  (cytosol)
   Genes: OIDAAP_03070 or OIDAAP_06202

52. Uroporphyrinogen decarboxylase (uroporphyrinogen III) (UPPDC1), EC 4.1.1.37
   4 H+ + Uroporphyrinogen III -> 4 CO2 + Coproporphyrinogen III  (cytosol)
   Genes: OIDAAP_03646

53. Coproporphyrinogen oxidase (O2 required) (CPPPGO), EC 1.3.3.3
   Coproporphyrinogen III + 2 H+ + O2 -> 2 CO2 + 2 H2O + Protoporphyrinogen IX  (cytosol)
   Genes: OIDAAP_03068 or OIDAAP_04993

54. Protoporphyrinogen oxidase (aerobic) (PPPGO), EC 1.3.3.4
   1.5 O2 + Protoporphyrinogen IX -> 3 H2O + Protoporphyrin  (cytosol)
   Genes: OIDAAP_02595 or OIDAAP_03647

55. Ferrochelatase (FCLT), EC 4.99.1.1
   Fe2+ + Protoporphyrin -> 2 H+ + Protoheme  (cytosol)
   Genes: OIDAAP_04400

56. Oxygen Independent coproporphyrinogen-III oxidase (CPPPGO2), EC 1.3.98.3, 1.3.99.22
   2 S-Adenosyl-L-methionine + Coproporphyrinogen III -> 2 CO2 + 2 5'-Deoxyadenosine + 2 L-Methionine + Protoporphyrinogen IX  (cytosol)
   Genes: OIDAAP_03068 or OIDAAP_04657

57. 5'-deoxyadenosine nuclosidase (5DOAN)
   5'-Deoxyadenosine + H2O -> 5'-deoxyribose + Adenine  (cytosol)

58. Pyridoxine 5-phosphate phosphatase (PDXPP), EC 3.1.3.74
   H2O + Pyridoxine 5'-phosphate -> Phosphate + Pyridoxine  (cytosol)
   Genes: OIDAAP_00121

59. Pyridoxine kinase (PYDXNK), EC 2.7.1.35
   ATP + Pyridoxine -> ADP + H+ + Pyridoxine 5'-phosphate  (cytosol)
   Genes: OIDAAP_05351

60. Thiazole phosphate synthesis (THZPSN)
   ATP + L-Cysteine + 1-deoxy-D-xylulose 5-phosphate + L-Tyrosine -> 4-Hydroxy-benzyl alcohol + 4-Methyl-5-(2-phosphoethyl)-thiazole + L-Alanine + AMP + CO2 + H2O + H+ + Diphosphate  (cytosol)
   Genes: OIDAAP_01776

61. Thiamine-phosphate diphosphorylase (TMPPP), EC 2.5.1.3
   2-Methyl-4-amino-5-hydroxymethylpyrimidine diphosphate + 4-Methyl-5-(2-phosphoethyl)-thiazole + H+ -> Diphosphate + Thiamin monophosphate  (cytosol)
   Genes: OIDAAP_02135 or OIDAAP_03129

62. Thiamine-phosphate kinase (TMPK), EC 2.7.4.16
   ATP + Thiamin monophosphate -> ADP + Thiamine diphosphate  (cytosol)
   Genes: OIDAAP_01776

63. Adenosyl cobinamide kinase (ADOCBIK), EC 2.7.1.156
   Adenosyl cobinamide + ATP -> Adenosyl cobinamide phosphate + ADP + H+  (cytosol)
   Genes: OIDAAP_02862

64. S-adenosylmethione:2-demthylmenaquinole methyltransferase (menaquinone 8) (AMMQLT8), EC 2.1.1.163
   2-Demethylmenaquinol 8 + S-Adenosyl-L-methionine -> S-Adenosyl-L-homocysteine + H+ + Menaquinol 8  (cytosol)
   Genes: OIDAAP_00182 or OIDAAP_00506 or OIDAAP_05359

65. 4-amino-2-methyl-5-phosphomethylpyrimidine synthetase (AMPMS2)
   5-amino-1-(5-phospho-D-ribosyl)imidazole + H2O + NAD+ -> 4-Amino-2-methyl-5-phosphomethylpyrimidine + 2 Formate + 3 H+ + NADH  (cytosol)
   Genes: OIDAAP_03127

66. Phosphomethylpyrimidine kinase (PMPK), EC 2.7.4.7
   4-Amino-2-methyl-5-phosphomethylpyrimidine + ATP -> 2-Methyl-4-amino-5-hydroxymethylpyrimidine diphosphate + ADP  (cytosol)
   Genes: OIDAAP_02135

67. L-aspartate oxidase (ASPO3)
   L-Aspartate + Ubiquinone-8 -> H+ + Iminoaspartate + Ubiquinol-8  (cytosol)
   Genes: OIDAAP_02298

68. L-aspartate oxidase (ASPO5), EC 1.5.99
   L-Aspartate + Fumarate -> H+ + Iminoaspartate + Succinate  (cytosol)
   Genes: OIDAAP_02298

69. L-aspartate oxidase (ASPO6), EC 1.4.3.16
   L-Aspartate + O2 -> Hydrogen peroxide + H+ + Iminoaspartate  (cytosol)
   Genes: OIDAAP_02298

70. 3,4-Dihydroxy-2-butanone-4-phosphate synthase (DB4PS), EC 4.1.99.12
   D-Ribulose 5-phosphate -> 3,4-dihydroxy-2-butanone 4-phosphate + Formate + H+  (cytosol)
   Genes: OIDAAP_04820 or OIDAAP_04964

71. Riboflavin synthase (RBFSa), EC 2.5.1.78, 2.5.1.9
   4-(1-D-Ribitylamino)-5-aminouracil + 3,4-dihydroxy-2-butanone 4-phosphate -> 6,7-Dimethyl-8-(1-D-ribityl)lumazine + 2 H2O + Phosphate  (cytosol)
   Genes: OIDAAP_01778 or OIDAAP_01779 or (OIDAAP_01778 and OIDAAP_01779)

72. Riboflavin synthase (RBFSb), EC 2.5.1.9
   2 6,7-Dimethyl-8-(1-D-ribityl)lumazine -> 4-(1-D-Ribitylamino)-5-aminouracil + Riboflavin  (cytosol)
   Genes: OIDAAP_01778 or (OIDAAP_01778 and OIDAAP_01779)

73. Flavin reductase (FLVR), EC 1.5.1.30, 1.5.1.41
   H+ + NADPH + Riboflavin -> NADP+ + Reduced riboflavin  (cytosol)
   Genes: OIDAAP_02091

74. Riboflavin kinase (RBFK), EC 2.7.1.26
   ATP + Riboflavin -> H+ + ADP + FMN  (cytosol)
   Genes: OIDAAP_02480

75. FMN adenylyltransferase (FMNAT), EC 2.7.7.2
   ATP + FMN + H+ -> FAD + Diphosphate  (cytosol)
   Genes: OIDAAP_02480 or OIDAAP_05640

76. FMN reductase (FMNRx), EC 1.5.1.-, 1.5.1.36, 1.5.1.39, 1.5.1.41, 1.5.1.42
   FMN + H+ + NADH -> Reduced FMN + NAD+  (cytosol)
   Genes: OIDAAP_02203

77. FMN reductase (FMNRx2), EC 1.5.1.-, 1.5.1.38, 1.5.1.39
   FMN + H+ + NADPH -> Reduced FMN + NADP+  (cytosol)
   Genes: OIDAAP_01525 or OIDAAP_02091 or OIDAAP_02203

78. 2,3-dihydroxybenzoylserine hydrolase (DHBSH)
   2,3-dihydroxybenzoylserine + H2O -> 2,3-Dihydroxybenzoate + L-Serine  (cytosol)

79. 2,3-dihydro-2,3-dihydroxybenzoate dehydrogenase (DHBD), EC 1.3.1.28
   2,3-Dihydro-2,3-dihydroxybenzoate + NAD+ <-> 2,3-Dihydroxybenzoate + H+ + NADH  (cytosol)
   Genes: OIDAAP_05590 or OIDAAP_05627

80. 2,3-dihydroxybenzoate adenylate synthase (DHBS), EC 2.7.7.58
   2,3-Dihydroxybenzoate + ATP + H+ -> (2,3-Dihydroxybenzoyl)adenylate + Diphosphate  (cytosol)

81. Enterochelin synthase (ENTCS)
   3 (2,3-Dihydroxybenzoyl)adenylate + 3 L-seryl-AMP -> 6 AMP + Enterochelin + 9 H+  (cytosol)

82. (L-seryl)adenylate synthase (SERASr)
   ATP + H+ + L-Serine <-> Diphosphate + L-seryl-AMP  (cytosol)
   Genes: OIDAAP_01489 or OIDAAP_04818

83. 1-Deoxy-D-xylulose kinase (DXYLK), EC 2.7.1
   ATP + 1-deoxy-D-xylulose -> ADP + 1-deoxy-D-xylulose 5-phosphate + H+  (cytosol)
   Genes: OIDAAP_01466

84. Erythrose 4-phosphate dehydrogenase (E4PD), EC 1.2.1.72
   D-Erythrose 4-phosphate + H2O + NAD+ <-> 4-Phospho-D-erythronate + 2 H+ + NADH  (cytosol)
   Genes: OIDAAP_04743

85. Erythronate 4-phosphate (4per) dehydrogenase (PERD), EC 1.1.1.290
   4-Phospho-D-erythronate + NAD+ <-> H+ + NADH + 2-Oxo-3-hydroxy-4-phosphobutanoate  (cytosol)
   Genes: OIDAAP_04498

86. FAD reductase (FADRx2), EC 1.5.1.30, 1.5.1.45
   FAD + H+ + NADPH -> FADH2 + NADP+  (cytosol)
   Genes: OIDAAP_02091

87. GDP diphosphokinase (GDPDPK), EC 2.7.6.5
   ATP + GDP -> AMP + H+ + Guanosine 3',5'-bis(diphosphate)  (cytosol)
   Genes: OIDAAP_01344 or OIDAAP_01818

88. Guanosine-3',5'-bis(diphosphate) 3'-diphosphatase (PPGPPDP), EC 3.1.7.2
   H2O + Guanosine 3',5'-bis(diphosphate) -> GDP + Diphosphate  (cytosol)
   Genes: OIDAAP_01344 or OIDAAP_01818

89. Glutathione hydralase (periplasmic) (GTHRDHpp), EC 3.4.19.13
   Reduced glutathione + H2O -> Cys Gly + L-Glutamate  (periplasm)
   Genes: OIDAAP_03693 or OIDAAP_06046

90. GTP cyclohydrolase I (GTPCI), EC 3.5.4.16
   GTP + H2O -> 2-Amino-4-hydroxy-6-(erythro-1,2,3-trihydroxypropyl)dihydropteridine triphosphate + Formate + H+  (cytosol)
   Genes: OIDAAP_00325 or OIDAAP_05671

91. Dihydroneopterin triphosphate pyrophosphatase (DNTPPA), EC 3.6.1.67
   2-Amino-4-hydroxy-6-(erythro-1,2,3-trihydroxypropyl)dihydropteridine triphosphate + H2O -> Dihydroneopterin monophosphate + H+ + Diphosphate  (cytosol)
   Genes: OIDAAP_03433 or OIDAAP_04155 or OIDAAP_04361 or OIDAAP_06374

92. Dihydroneopterin monophosphate dephosphorylase (DNMPPA), EC 3.6.1.-
   Dihydroneopterin monophosphate + H2O -> Dihydroneopterin + Phosphate  (cytosol)
   Genes: OIDAAP_03433 or OIDAAP_04155

93. Dihydroneopterin aldolase reversible (DHNPA2r), EC 4.1.2.25
   Dihydroneopterin <-> 6-hydroxymethyl dihydropterin + Glycolaldehyde  (cytosol)
   Genes: OIDAAP_04815

94. 6-hydroxymethyl-dihydropterin pyrophosphokinase (HPPK2), EC 2.7.6.3
   6-hydroxymethyl dihydropterin + ATP -> 6-hydroxymethyl-dihydropterin pyrophosphate + AMP + H+  (cytosol)
   Genes: OIDAAP_04814

95. GTP cyclohydrolase II (25drapp) (GTPCII2), EC 3.5.4.25
   GTP + 3 H2O -> 2,5-Diamino-6-(ribosylamino)-4-(3H)-pyrimidinone 5'-phosphate + Formate + 2 H+ + Diphosphate  (cytosol)
   Genes: OIDAAP_04820 or OIDAAP_04964

96. Diaminohydroxyphosphoribosylaminopryrimidine deaminase (25drapp) (DHPPDA2), EC 3.5.4.26
   2,5-Diamino-6-(ribosylamino)-4-(3H)-pyrimidinone 5'-phosphate + H2O + H+ -> 5-Amino-6-(5'-phosphoribosylamino)uracil + Ammonium  (cytosol)
   Genes: OIDAAP_01780

97. 5-amino-6-(5-phosphoribosylamino)uracil reductase (APRAUR), EC 1.1.1.193
   5-Amino-6-(5'-phosphoribosylamino)uracil + H+ + NADPH -> 5-Amino-6-(5'-phosphoribitylamino)uracil + NADP+  (cytosol)
   Genes: OIDAAP_01780

98. Pyrimidine phosphatase (PMDPHT), EC 3.1.3.-, 3.1.3.104
   5-Amino-6-(5'-phosphoribitylamino)uracil + H2O -> 4-(1-D-Ribitylamino)-5-aminouracil + Phosphate  (cytosol)
   Genes: OIDAAP_01778

99. GTP diphosphokinase (GTPDPK), EC 2.7.6.5
   ATP + GTP -> AMP + Guanosine 3'-diphosphate 5'-triphosphate + H+  (cytosol)
   Genes: OIDAAP_01344 or OIDAAP_01818 or OIDAAP_00472

100. Guanosine 3'-diphosphate 5'-triphosphate 3'-diphosphatase (GDPTPDP), EC 3.1.7.2
   Guanosine 3'-diphosphate 5'-triphosphate + H2O -> GTP + Diphosphate  (cytosol)
   Genes: OIDAAP_01818

101. Hydroxyethylthiazole kinase (HETZK), EC 2.7.1.50
   4-Methyl-5-(2-hydroxyethyl)-thiazole + ATP -> 4-Methyl-5-(2-phosphoethyl)-thiazole + ADP + H+  (cytosol)
   Genes: OIDAAP_03128

102. Hydroxymethylpyrimidine kinase (ATP) (HMPK1), EC 2.7.1.49
   4-Amino-5-hydroxymethyl-2-methylpyrimidine + ATP -> 4-Amino-2-methyl-5-phosphomethylpyrimidine + ADP + H+  (cytosol)
   Genes: OIDAAP_02135 or OIDAAP_05351

103. Isochorismate synthase (ICHORS), EC 5.4.4.2
   Chorismate <-> Isochorismate  (cytosol)

104. Isochorismatase (ICHORT), EC 3.3.2.1
   H2O + Isochorismate -> 2,3-Dihydro-2,3-dihydroxybenzoate + Pyruvate  (cytosol)
   Genes: OIDAAP_00967 or OIDAAP_02617 or OIDAAP_04778

105. L threonine kinase (LTHRK), EC 2.7.1.177
   ATP + L-Threonine -> ADP + H+ + L-Threonine O-3-phosphate  (cytosol)
   Genes: OIDAAP_00913

106. L threonine phosphate decarboxylase (THRPDC), EC 4.1.1.81
   H+ + L-Threonine O-3-phosphate -> D-1-Aminopropan-2-ol O-phosphate + CO2  (cytosol)

107. 3-methyl-2-oxobutanoate hydroxymethyltransferase (MOHMT), EC 2.1.2.11
   3-Methyl-2-oxobutanoate + H2O + 5,10-Methylenetetrahydrofolate -> 2-Dehydropantoate + 5,6,7,8-Tetrahydrofolate  (cytosol)
   Genes: OIDAAP_01685

108. 2-dehydropantoate 2-reductase (DPR), EC 1.1.1.169
   2-Dehydropantoate + H+ + NADPH -> NADP+ + (R)-Pantoate  (cytosol)
   Genes: OIDAAP_00921 or OIDAAP_03116 or OIDAAP_04823 or OIDAAP_05341

109. Pantothenate synthase (PANTS), EC 6.3.2.1
   Beta-Alanine + ATP + (R)-Pantoate -> AMP + H+ + (R)-Pantothenate + Diphosphate  (cytosol)
   Genes: OIDAAP_05787

110. Pantothenate kinase (PNTK), EC 2.7.1.33
   ATP + (R)-Pantothenate -> D-4'-Phosphopantothenate + ADP + H+  (cytosol)
   Genes: OIDAAP_03594

111. Phosphopantothenate-cysteine ligase (PPNCL2), EC 6.3.2.5
   D-4'-Phosphopantothenate + CTP + L-Cysteine -> N-((R)-4-Phosphopantothenoyl)-L-cysteine + CMP + H+ + Diphosphate  (cytosol)
   Genes: OIDAAP_03452

112. Phosphopantothenoylcysteine decarboxylase (PPCDC), EC 4.1.1.36
   N-((R)-4-Phosphopantothenoyl)-L-cysteine + H+ -> CO2 + Pantetheine 4'-phosphate  (cytosol)
   Genes: OIDAAP_03452

113. Pantetheine-phosphate adenylyltransferase (PTPATi), EC 2.7.7.3
   ATP + H+ + Pantetheine 4'-phosphate -> Dephospho-CoA + Diphosphate  (cytosol)
   Genes: OIDAAP_06402

114. Dephospho-CoA kinase (DPCOAK), EC 2.7.1.24
   ATP + Dephospho-CoA -> ADP + CoA + H+  (cytosol)
   Genes: OIDAAP_03642

115. NAD diphosphatase (NADDP), EC 3.6.1.22, 3.6.1.9
   H2O + NAD+ -> AMP + 2 H+ + NMN  (cytosol)
   Genes: OIDAAP_02628 or OIDAAP_05295 or OIDAAP_06374

116. Nicotinamide-nucleotide amidase (NMNDA), EC 3.5.1.42
   H2O + NMN -> Ammonium + Nicotinate D-ribonucleotide  (cytosol)
   Genes: OIDAAP_06244

117. NMN nucleosidase (NMNN), EC 3.2.2.14
   H2O + NMN -> H+ + Nicotinamide + Alpha-D-Ribose 5-phosphate  (cytosol)
   Genes: OIDAAP_00075

118. Nicotinamidase (NNAM), EC 3.5.1.19
   H2O + Nicotinamide -> Nicotinate + Ammonium  (cytosol)
   Genes: OIDAAP_00967 or OIDAAP_06409

119. Nicotinic acid mononucleotide pyrophosphorylase (NAMNPP), EC 6.3.4.21
   ATP + H2O + Nicotinate + 5-Phospho-alpha-D-ribose 1-diphosphate -> ADP + Nicotinate D-ribonucleotide + Phosphate + Diphosphate  (cytosol)
   Genes: OIDAAP_05699

120. NAD kinase (NADK), EC 2.7.1.23
   ATP + NAD+ -> ADP + H+ + NADP+  (cytosol)
   Genes: OIDAAP_05688

121. NAD nucleosidase (NADN), EC 3.2.2.5, 3.2.2.6, 3.5.1.-
   H2O + NAD+ -> ADPribose + H+ + Nicotinamide  (cytosol)

122. NAD synthase (nh3) (NADS1), EC 6.3.1.5, 6.3.5.1
   ATP + Deamino-NAD+ + Ammonium -> AMP + H+ + NAD+ + Diphosphate  (cytosol)
   Genes: OIDAAP_00415 or OIDAAP_01989 or OIDAAP_04159

123. Naphthoate synthase (NPHS), EC 4.1.3.36
   O-Succinylbenzoyl-CoA -> CoA + 1,4-Dihydroxy-2-naphthoate  (cytosol)
   Genes: OIDAAP_04198

124. 4-Hydroxy-L-threonine kinase (4HTHRK), EC 2.7.1
   4-Hydroxy-L-threonine + ATP -> ADP + H+ + O-Phospho-4-hydroxy-L-threonine  (cytosol)

125. 4-Hydroxy-L-threonine synthase (4HTHRS), EC 4.2.3.1
   H2O + O-Phospho-4-hydroxy-L-threonine -> 4-Hydroxy-L-threonine + Phosphate  (cytosol)
   Genes: OIDAAP_02429